Path2Models BMID000000140357: Citrate cycle (TCA cycle)
Organism: Selenomonas ruminantium subsp. lactilytica (strain NBRC 103574 / TAM6421)
17 reactions and 23 genes.
The model assigns no subsystems; reactions are grouped by the KEGG pathway of their KEGG reaction, so a group may be only a fragment of its pathway. Arrows are two-way because the pipeline did not curate directions.

1. ATP:oxaloacetate carboxy-lyase (transphosphorylating;phosphoenolpyruvate-forming) (MNXR4383_i), EC 4.1.1.49
   CO(2) + ADP + phosphoenolpyruvate <-> ATP + oxaloacetate  (intracellular)
   Genes: SELR_19570

2. (S)-malate:NAD+ oxidoreductase (MNXR3464_i), EC 1.1.1.299, 1.1.1.37, 1.1.1.38
   H(+) + NADH(2-) + oxaloacetate <-> NAD(+) + (S)-malate  (intracellular)
   Genes: SELR_19080

3. (S)-malate hydro-lyase (fumarate-forming) (MNXR2338_i), EC 4.2.1.2
   H2O + fumarate(2-) <-> (S)-malate  (intracellular)
   Genes: SELR_05110 or SELR_05120

4. enzyme N6-(dihydrolipoyl)lysine:NAD+ oxidoreductase (MNXR60456_i), EC 1.8.1.4
   H(+) + NADH(2-) + Enzyme N6-(lipoyl)lysine <-> dihydrolipoylprotein + NAD(+)  (intracellular)
   Genes: SELR_02090 or SELR_02100 or SELR_02110 or SELR_02120

5. succinyl-CoA:enzyme N6-(dihydrolipoyl)lysine S-succinyltransferase (MNXR15076_i), EC 2.3.1.61
   dihydrolipoylprotein + succinyl-CoA(5-) <-> CoA + [Dihydrolipoyllysine-residue succinyltransferase] S-succinyldihydrolipoyllysine  (intracellular)
   Genes: SELR_02090 or SELR_02100 or SELR_02110 or SELR_02120

6. R03316 (MNXR59473_i), EC 1.2.4.2
   [Dihydrolipoyllysine-residue succinyltransferase] S-succinyldihydrolipoyllysine + Thiamine diphosphate <-> 3-Carboxy-1-hydroxypropyl-ThPP + Enzyme N6-(lipoyl)lysine  (intracellular)
   Genes: SELR_02090 or SELR_02100 or SELR_02110 or SELR_02120

7. R00621 (MNXR59171_i), EC 1.2.4.2
   2 H(+) + 2-oxoglutarate + Thiamine diphosphate <-> CO(2) + 3-Carboxy-1-hydroxypropyl-ThPP  (intracellular)
   Genes: SELR_02090 or SELR_02100 or SELR_02110 or SELR_02120

8. 2-oxoglutarate:ferredoxin oxidoreductase (decarboxylating) (MNXR3972_i), EC 1.2.7.3
   2 H(+) + CO(2) + 2 reduced ferredoxin + succinyl-CoA(5-) <-> CoA + 2 oxidized ferredoxin + 2-oxoglutarate  (intracellular)
   Genes: SELR_02090 or SELR_02100 or SELR_02110 or SELR_02120

9. pyruvate:ferredoxin 2-oxidoreductase (CoA-acetylating) (MNXR56605_i), EC 1.2.7.-, 1.2.7.1
   H(+) + CO(2) + reduced ferredoxin + acetyl-CoA(4-) <-> CoA + oxidized ferredoxin + pyruvate  (intracellular)
   Genes: SELR_11440 or SELR_20370

10. pyruvate:thiamin diphosphate acetaldehydetransferase (decarboxylating) (MNXR59103_i), EC 1.2.4.1, 2.2.1.6, 4.1.1.1
   H(+) + H(+) + pyruvate + Thiamine diphosphate <-> CO(2) + 2-Hydroxyethyl-ThPP  (intracellular)
   Genes: SELR_01810 or SELR_01820 or SELR_16410 or SELR_16460

11. GTP:oxaloacetate carboxy-lyase (adding GTP;phosphoenolpyruvate-forming) (MNXR55831_i), EC 4.1.1.32
   H(+) + oxaloacetate + GTP <-> CO(2) + GDP(2-) + phosphoenolpyruvate  (intracellular)
   Genes: SELR_19570

12. ITP:oxaloacetate carboxy-lyase (adding ITP; phosphoenolpyruvate-forming) (MNXR57656_i), EC 4.1.1.32, 4.1.1.49
   H(+) + CO(2) + phosphoenolpyruvate + IDP <-> ITP(3-) + oxaloacetate  (intracellular)
   Genes: SELR_19570

13. Succinate:CoA ligase (IDP-forming) (MNXR59181_i), EC 6.2.1.4
   H(+) + phosphate + IDP + succinyl-CoA(5-) <-> CoA + succinate(2-) + ITP(3-)  (intracellular)
   Genes: SELR_01490 or SELR_01500

14. Succinate:CoA ligase (ADP-forming) (MNXR4958_i), EC 6.2.1.4, 6.2.1.5
   ADP + phosphate + succinyl-CoA(5-) <-> CoA + succinate(2-) + ATP  (intracellular)
   Genes: SELR_01490 or SELR_01500

15. Succinate:CoA ligase (GDP-forming) (MNXR55927_i), EC 6.2.1.4
   H(+) + CoA + succinate(2-) + GTP <-> GDP(2-) + phosphate + succinyl-CoA(5-)  (intracellular)
   Genes: SELR_01490 or SELR_01500

16. Succinate:ubiquinone oxidoreductase (MNXR35686_i), EC 1.3.5.1
   succinate(2-) + Ubiquinone <-> Ubiquinol + fumarate(2-)  (intracellular)
   Genes: SELR_05130 or SELR_05140 or SELR_05150 or SELR_17680 or SELR_17690

17. Pyruvate:carbon-dioxide ligase (ADP-forming) (MNXR4112_i), EC 6.4.1.1
   pyruvate + ATP + bicarbonate <-> H(+) + oxaloacetate + ADP + phosphate  (intracellular)
   Genes: SELR_08970 or SELR_19370

Genes: SELR_19570, SELR_02090, SELR_02100, SELR_02110, SELR_02120, SELR_01490, SELR_01500, SELR_05110, SELR_05120, SELR_19080, SELR_01810, SELR_01820, SELR_16410, SELR_16460, SELR_11440, SELR_20370, SELR_08970, SELR_19370, SELR_05130, SELR_05140, SELR_05150, SELR_17680, SELR_17690